# Biotin metabolism - Acinetobacter sp. Z1
KEGG pathway acik00780
Organism: Acinetobacter sp. Z1 (Prokaryotes > Bacteria > other Gammaproteobacteria > Acinetobacter)
The steps and any description are KEGG's general ones. This genome's genes are matched to them by orthology.
Only part of this genome's gene assignments is listed here.
Class: Metabolism > Metabolism of cofactors and vitamins

Biotin (vitamin H or vitamin B7) is the essential cofactor of biotin-dependent carboxylases, such as pyruvate carboxylase and acetyl-CoA carboxylase. Mammals cannot synthesize biotin, while in bacteria, fungi, and plants it is synthesized from pimelate thioester through different pathways. In E. coli and many organisms, pimelate thioester is derived from malonyl-ACP. The pathway starts with the methylation to malonyl-ACP methyl ester, followed by the fatty acid chain elongation cycle to form pimeloyl-ACP methyl ester, which is then demethylated to form pimeloyl-ACP. Pimeloyl-ACP is converted to biotin through the final four steps in the biotin bicyclic ring assembly, which are conserved among biotin-producing organisms. In B. subtilis, biotin is derived from pimeloyl-ACP formed by oxidative cleavage of long-chain acyl-ACPs. Some bacteria synthesize biotin from pimeloyl-CoA derived from pimelate. Biotin is covalently attached to biotin-dependent carboxylase by biotin protein ligase, also known as holocarboxylase synthase in mammals, to form an active holocarboxylase. After degradation of the biotinylated carboxylase into biocytin, it is further degraded by biotinidase to release free biotin, which is recycled in holocarboxylase synthesis. Biotin is catabolized by beta-oxidation of the valeric acid side chain or oxidation of sulfur in the heterocyclic ring.

## Biotin biosynthesis, pimeloyl-ACP/CoA => biotin (module M00123, complete in this genome)
(1) Pimeloyl-[acyl-carrier protein] => 8-Amino-7-oxononanoate. Reaction R10124.
(2) New starting compound: Pimeloyl-CoA => 8-Amino-7-oxononanoate. Reaction R03210.
(3) 8-Amino-7-oxononanoate => 7,8-Diaminononanoate. S-Adenosyl-L-methionine + 8-Amino-7-oxononanoate <=> S-Adenosyl-4-methylthio-2-oxobutanoate + 7,8-Diaminononanoate (R03231, EC 2.6.1.62). Catalysed by adenosylmethionine---8-amino-7-oxononanoate aminotransferase: bioA (NGC85_12850).
(4) 7,8-Diaminononanoate => Dethiobiotin. ATP + 7,8-Diaminononanoate + CO2 <=> ADP + Orthophosphate + Dethiobiotin (R03182, EC 6.3.3.3). Catalysed by dethiobiotin synthetase: bioD (NGC85_12835).
(5) Dethiobiotin => Biotin. Dethiobiotin + Sulfur donor + 2 S-Adenosyl-L-methionine + 2 e- + 2 H+ <=> Biotin + 2 L-Methionine + 2 5'-Deoxyadenosine (R01078, EC 2.8.1.6). Catalysed by biotin synthase: bioB (NGC85_09675).

## Further reactions
  Malonyl-[acyl-carrier protein] => Malonyl-[acp] methyl ester. S-Adenosyl-L-methionine + Malonyl-[acyl-carrier protein] <=> S-Adenosyl-L-homocysteine + Malonyl-[acp] methyl ester (R09543, EC 2.1.1.197). Catalysed by malonyl-CoA O-methyltransferase: bioC (NGC85_12840).
  Malonyl-[acp] methyl ester => 3-Ketoglutaryl-[acp] methyl ester. Malonyl-[acp] methyl ester + Malonyl-[acyl-carrier protein] <=> 3-Ketoglutaryl-[acp] methyl ester + CO2 + Acyl-carrier protein (R10115, EC 2.3.1.41). Catalysed by 3-oxoacyl-[acyl-carrier-protein] synthase I: NGC85_12525.
  Glutaryl-[acp] methyl ester => 3-Ketopimeloyl-[acp] methyl ester. Glutaryl-[acp] methyl ester + Malonyl-[acyl-carrier protein] <=> 3-Ketopimeloyl-[acp] methyl ester + CO2 + Acyl-carrier protein (R10119, EC 2.3.1.41). Catalysed by 3-oxoacyl-[acyl-carrier-protein] synthase I: NGC85_12525.
  8-Amino-7-(carboxyamino)nonanoate => Dethiobiotin. 8-Amino-7-(carboxyamino)nonanoate + ATP <=> Dethiobiotin + ADP + Orthophosphate (R12934, EC 6.3.3.3). Catalysed by dethiobiotin synthetase: bioD.

## Modules complete in this genome
  Biotin biosynthesis, pimeloyl-ACP/CoA => biotin (M00123)
  Pimeloyl-ACP biosynthesis, BioC-BioH pathway, malonyl-ACP => pimeloyl-ACP (M00572)
